One subsystem of 1019.50 (emmamglass/PATHGENN), a genome-scale metabolic model of Capnocytophaga sputigena: 3 reactions and 4 genes.
The model file names no subsystems; reactions are grouped by the subsystem or pathway that their identifiers have in BiGG, VMH, KEGG or MetaCyc, so a group may be only a fragment of its pathway.
Gene identifiers with a prefix, such as cspu:CGC55_11100, appear to be sequence matches in KEGG and can belong to other species.

reaction | equation | compartment | EC | gene rule | PMID
rxn07804 | Trinitrotoluene + 2 NADPH + 2 H+ ⇌ 4-Hydroxylamino-2,6-dinitrotoluene + H2O + 2 NADP | cytosol | 1.-.-.- | cspu:CGC55_11100 or poi:BOP93_21200 or chih:GWR21_28330 or cspu:CGC55_09370 | -
rxn07807 | 2 NADH + 2 H+ + Trinitrotoluene ⇌ H2O + 2 NAD + 4-Hydroxylamino-2,6-dinitrotoluene | cytosol | 1.-.-.- | cspu:CGC55_11100 or poi:BOP93_21200 or chih:GWR21_28330 or cspu:CGC55_09370 | -
rxn07832 | 2 NADH + 2 H+ + Trinitrotoluene ⇌ 2-Hydroxylamino-4,6-dinitrotoluene + H2O + 2 NAD | cytosol | 1.-.-.- | cspu:CGC55_11100 or poi:BOP93_21200 or chih:GWR21_28330 or cspu:CGC55_09370 | -

Subsystem: Nitrotoluene degradation